AGORA2 Streptococcus dysgalactiae subsp equisimilis AC 2713: Peptide metabolism
Organism: Streptococcus dysgalactiae subsp equisimilis AC 2713
18 reactions and 3 genes.

1. Hydrolysis of L-alanyl-L-aspartate (ALAASP1c), EC 3.4.11.23
   L-alanyl-L-aspartate + H2O <-> L-alanine + L-aspartate  (cytosol)
   Genes: (SDSE_RS17315 or I6H74_RS08235) or SDSE_RS19750

2. Hydrolysis of L-alanyl-L-glutamine (ALAGLN1c), EC 3.4.11.23
   L-alanyl-L-glutamine + H2O <-> L-alanine + L-glutamine  (cytosol)
   Genes: (I6H74_RS08235 or SDSE_RS17315) or SDSE_RS19750

3. Hydrolysis of L-alanyl-L-glutamate (ALAGLU1c), EC 3.4.11.23
   L-alanyl-L-glutamate + H2O <-> L-alanine + L-glutamate  (cytosol)
   Genes: (I6H74_RS08235 or SDSE_RS17315) or SDSE_RS19750

4. Hydrolysis of L-alanylglycine (ALAGLY1c), EC 3.4.11.23
   L-alanylglycine + H2O <-> L-alanine + Glycine  (cytosol)
   Genes: (I6H74_RS08235 or SDSE_RS17315) or SDSE_RS19750

5. Hydrolysis of L-alanyl-L-histidine (ALAHIS1c), EC 3.4.11.23
   L-alanyl-L-histidine + H2O <-> L-alanine + L-histidine  (cytosol)
   Genes: (I6H74_RS08235 or SDSE_RS17315) or SDSE_RS19750

6. Hydrolysis of L-alanyl-L-leucine (ALALEU1c), EC 3.4.11.23
   L-alanyl-L-leucine + H2O <-> L-alanine + L-leucine  (cytosol)
   Genes: (SDSE_RS17315 or I6H74_RS08235) or SDSE_RS19750

7. Hydrolysis of L-alanyl-L-threonine (ALATHR1c), EC 3.4.11.23
   L-alanyl-L-threonine + H2O <-> L-alanine + L-threonine  (cytosol)
   Genes: (I6H74_RS08235 or SDSE_RS17315) or SDSE_RS19750

8. Hydrolysis of L-methionyl-L-alanine (METALA1c), EC 3.4.11.23
   H2O + L-methionyl-L-alanine <-> L-alanine + L-methionine  (cytosol)
   Genes: (SDSE_RS17315 or I6H74_RS08235) or SDSE_RS19750

9. Hydrolysis of Glycyl-L-methionine (GLYMET1c), EC 3.4.11.23
   Glycyl-L-methionine + H2O <-> Glycine + L-methionine  (cytosol)
   Genes: (SDSE_RS17315 or I6H74_RS08235) or SDSE_RS19750

10. Hydrolysis of Glycyl-L-asparagine (GLYASN1c), EC 3.4.11.23
   Glycyl-L-asparagine + H2O <-> L-asparagine + Glycine  (cytosol)
   Genes: (SDSE_RS17315 or I6H74_RS08235) or SDSE_RS19750

11. Hydrolysis of Glycyl-L-aspartate (GLYASP1c), EC 3.4.11.23
   Glycyl-L-aspartate + H2O <-> L-aspartate + Glycine  (cytosol)
   Genes: (SDSE_RS17315 or I6H74_RS08235) or SDSE_RS19750

12. Hydrolysis of Glycyl-L-glutamine (GLYGLN1c), EC 3.4.11.23
   Glycyl-L-glutamine + H2O <-> L-glutamine + Glycine  (cytosol)
   Genes: (SDSE_RS17315 or I6H74_RS08235) or SDSE_RS19750

13. Hydrolysis of Glycyl-L-glutamate (GLYGLU1c), EC 3.4.11.23
   Glycyl-L-glutamate + H2O <-> L-glutamate + Glycine  (cytosol)
   Genes: (SDSE_RS17315 or I6H74_RS08235) or SDSE_RS19750

14. Hydrolysis of Glycylleucine (GLYLEUHYDROc), EC 3.4.11.2
   Glycylleucine + H2O <-> Glycine + L-leucine  (cytosol)
   Genes: (I6H74_RS08235 or SDSE_RS17315) or SDSE_RS19750

15. Hydrolysis of Glycylphenylalanine (GLYPHEHYc), EC 3.4.11.2
   Glycylphenylalanine + H2O <-> Glycine + L-phenylalanine  (cytosol)
   Genes: (I6H74_RS08235 or SDSE_RS17315) or SDSE_RS19750

16. Hydrolysis of Prolylglycine (GLYPROPRO1c), EC 3.4.13.18
   Glycylproline + H2O <-> Glycine + L-proline  (cytosol)
   Genes: (SDSE_RS17315 or I6H74_RS08235) or SDSE_RS19750

17. Hydrolysis of Glycyl-L-tyrosine (GLYTYR1c), EC 3.4.11.23
   Glycyl-L-tyrosine + H2O <-> Glycine + L-tyrosine  (cytosol)
   Genes: (SDSE_RS17315 or I6H74_RS08235) or SDSE_RS19750

18. Gly-Cys aminopeptidase (AMPTASEGC)
   Gly-Cys + H2O -> L-cysteine + Glycine  (cytosol)
   Genes: (SDSE_RS17315 or I6H74_RS08235) or SDSE_RS19750

Genes: SDSE_RS17315, I6H74_RS08235, SDSE_RS19750